Biofilm formation - Escherichia coli - Escherichia coli O7:K1 IAI39 (ExPEC)
KEGG pathway ect02026
Organism: Escherichia coli O7:K1 IAI39 (ExPEC) (Prokaryotes > Bacteria > Enterobacteria > Escherichia)
Derived from the reference map by orthology, which does not show that the pathway is active here.
Class: Cellular Processes > Cellular community - prokaryotes

Interactions and regulation (reference wiring, genes placed by orthology):
- Key: -> activation, -| inhibition, => induced expression, =| repressed expression, --- binding, -+- dissociation, ..> indirect effect, -/- lost interaction, ... state change.
- crr -> cyaA
- cyaA is linked to crp via 3',5'-Cyclic AMP
- crp => flhD
- crp -| luxS (indirect effect)
- luxS is linked to R-THMF (relation type not given)
- dksA -| flhD (indirect effect)
- flhD => flgM; fliA; fliZ
- fliA => yhjH
- yhjH is linked to ycgR and gmr via 3',5'-Cyclic diGMP
- gmr -| ydaM; mlrA
- ydaM -> mlrA
- mlrA => csgD
- csgD => csgB; csgA; csgC; adrB; yaiC
- yaiC is linked to bcsA via 3',5'-Cyclic diGMP
- adrB is linked to bcsA via 3',5'-Cyclic diGMP
- flgM -| fliA
- fliZ -| rpoS
- rpoS => yegE/yedQ; gmr; ydaM; mlrA; csgD; adrB; yaiC
- rpoS -| flhD (indirect effect)
- yegE/yedQ is linked to ycgR and gmr via 3',5'-Cyclic diGMP
- Guanosine 3'-diphosphate 5'-triphosphate/Guanosine 3',5'-bis(diphosphate) -| flhD (indirect effect)
- Guanosine 3'-diphosphate 5'-triphosphate/Guanosine 3',5'-bis(diphosphate) -> rpoS
- sdiA => uvrY
- uvrY => csrB; csrC
- csrB -| csrA
- csrA =| glgC; glgA; malP/glgP; pgaA; pgaB; pgaC; pgaD
- csrA => flhD
- csrC -| csrA
- arcB -> arcA (phosphorylation)
- arcA =| ryhA
- ryhA =| flhD
- ryhA => rpoS
- ydaM -> csgD (indirect effect)
- oxyR => oxyS
- oxyS =| flhD
- rcsC -> rcsD (phosphorylation)
- rcsD -> rcsB (phosphorylation)
- Glycine is linked to gcvA (relation type not given)
- gcvA -| gcvR
- gcvR => gcvB
- gcvB -| csgD (indirect effect)
- envZ -> ompR (phosphorylation)
- ompR => omrA/omrB
- omrA/omrB =| csgD
- 3',5'-Cyclic AMP is linked to crp (relation type not given)
- crp => isrA
- isrA =| csgD
- the complex of rcsB + rcsA => rprA
- rprA => rpoS
- rprA =| ydaM; csgD
- dsrA => rpoS

Genes:
- crr (ECIAI39_2563): glucose-specific enzyme IIA component of PTS [K02777; EC 2.7.1.-]
- cyaA (ECIAI39_2984): adenylate cyclase [K05851; EC 4.6.1.1]
- crp (ECIAI39_3841): DNA-binding transcriptional dual regulator [K10914]
- flhD (ECIAI39_1158): DNA-binding transcriptional dual regulator with FlhC [K02403]
- flgM (ECIAI39_2092): anti-sigma factor for FliA (sigma 28) [K02398]
- fliA (ECIAI39_1133): RNA polymerase, sigma 28 (sigma F) factor [K02405]
- fliZ (ECIAI39_1134): putative regulator of FliA activity [K02425]
- dksA (ECIAI39_0149): DNA-binding transcriptional regulator of rRNA transcription, DnaK suppressor protein [K06204]
- rpoS (ECIAI39_2929): RNA polymerase, sigma S (sigma 38) factor [K03087]
- yegE (ECIAI39_0946): putative diguanylate cyclase, GGDEF domain signalling protein [K21084; EC 2.7.7.65]
- yedQ (ECIAI39_1101): putative diguanylate cyclase [K21085; EC 2.7.7.65]
- yhjH (ECIAI39_4028): EAL domain containing protein involved in flagellar function [K21086; EC 3.1.4.52]
- ycgR (ECIAI39_1525): protein involved in flagellar function [K21087]
- ydaM (ECIAI39_1691): putative diguanylate cyclase, GG[D/E]EF domain signalling protein [K21088; EC 2.7.7.65]
- gmr (ECIAI39_1627): modulator of Rnase II stability [K14051; EC 3.1.4.52]
- mlrA (ECIAI39_0870): DNA-binding transcriptional regulator [K21089]
- csgD (ECIAI39_2123): DNA-binding transcriptional activator in two-component regulatory system [K04333]
- csgB (ECIAI39_2122): curlin nucleator protein, minor subunit in curli complex [K04335]
- csgA (ECIAI39_2121): cryptic curlin major subunit [K04334]
- csgC (ECIAI39_2120): putative curli production protein [K04336]
- yaiC (ECIAI39_0296): putative diguanylate cyclase [K18968; EC 2.7.7.65]
- adrB (ECIAI39_1237): putative cyclic di-GMP phosphodiesterase [K21090; EC 3.1.4.52]
- bcsA (ECIAI39_4036): cellulose synthase, catalytic subunit [K00694; EC 2.4.1.12]
- luxS (ECIAI39_2877): S-ribosylhomocysteinase [K07173; EC 4.4.1.21]
- wza (ECIAI39_0953): lipoprotein required for capsular polysaccharide translocation through the outer membrane [K01991]
- sdiA (ECIAI39_1139): DNA-binding transcriptional activator [K07782]
- uvrY (ECIAI39_1141): DNA-binding response regulator in two-component regulatory system with BarA [K07689]
- csrB (ECIAI39_miscRNA71): CsrB [K18515]
- csrC (ECIAI39_miscRNA69): CsrC [K18516]
- csrA (ECIAI39_2881): pleiotropic regulatory protein for carbon source metabolism [K03563]
- glgC (ECIAI39_3911): glucose-1-phosphate adenylyltransferase [K00975; EC 2.7.7.27]
- glgA (ECIAI39_3910): glycogen synthase [K00703; EC 2.4.1.21]
- malP (ECIAI39_3898): maltodextrin phosphorylase [K00688; EC 2.4.1.1]
- glgP (ECIAI39_3909): glycogen phosphorylase [K00688; EC 2.4.1.1]
- pgaA (ECIAI39_2132): putative outer membrane protein associated with biofilm formation [K11935]
- pgaB (ECIAI39_2133): putative polysaccharide deacetylase associated with biofilm formation; putative lipoprotein [K11931; EC 3.5.1.-]
- pgaC (ECIAI39_2134): putative glycosyl transferase associated with biofilm formation [K11936; EC 2.4.1.-]
- pgaD (ECIAI39_2135): putative inner membrane protein associated with biofilm formation [K11937]
- oxyR (ECIAI39_3028): DNA-binding transcriptional dual regulator [K04761]
- oxyS (ECIAI39_miscRNA68): OxyS [K18528]
- arcB (ECIAI39_3705): hybrid sensory histidine kinase in two-component regulatory system with ArcA [K07648; EC 2.7.13.3]
- arcA (ECIAI39_4934): DNA-binding response regulator in two-component regulatory system with ArcB or CpxA [K07773]
- ryhA (ECIAI39_miscRNA86): RyhA [K18504]
- dsrA (ECIAI39_miscRNA26): DsrA [K18502]
- rcsC (ECIAI39_2356): hybrid sensory kinase in two-component regulatory system with RcsB and YojN [K07677; EC 2.7.13.3]
- rcsD (ECIAI39_2354): phosphotransfer intermediate protein in two-component regulatory system with RcsBC [K07676; EC 2.7.13.3]
- rcsB (ECIAI39_2355): DNA-binding response regulator in two-component regulatory system with RcsC and YojN [K07687]
- rcsA (ECIAI39_1105): DNA-binding transcriptional activator, co-regulator with RcsB [K07781]
- rprA (ECIAI39_miscRNA33): RprA [K18518]
- gcvA (ECIAI39_3230): DNA-binding transcriptional dual regulator [K03566]
- gcvR (ECIAI39_2618): DNA-binding transcriptional repressor, regulatory protein accessory to GcvA [K03567]
- gcvB (ECIAI39_miscRNA72): GcvB [K18521]
- envZ (ECIAI39_3884): sensory histidine kinase in two-component regulatory system with OmpR [K07638; EC 2.7.13.3]
- ompR (ECIAI39_3885): DNA-binding response regulator in two-component regulatory system with EnvZ [K07659]
- omrA (ECIAI39_miscRNA73): OmrA [K18522]
- omrB (ECIAI39_miscRNA74): OmrB [K18523]
- isrA (ECIAI39_miscRNA41): IsrA [K21091]
